Aromatic Acid Breakdown in an organism or community that the file does not name
Subsystem of SRR9220244.asm1 (Gibbons-Lab/2021_microbiome_course_data), a genome-scale metabolic model of an organism or community that the file does not name. It holds 4 reactions and 7 genes.
The model file names no subsystems; reactions are grouped by the subsystem or pathway that their identifiers have in BiGG, VMH, KEGG or MetaCyc, so a group may be only a fragment of its pathway.

reaction | equation | compartment | EC | gene rule | PMID
HPA permease | 3 Hydroxyphenylacetic acid C8H8O3 [periplasm] + H+ [periplasm] => 3 Hydroxyphenylacetic acid C8H8O3 [cytosol] + H+ [cytosol] | several | - | k141_130_42 | -
HPA monooxygenase | 3 Hydroxyphenylacetic acid C8H8O3 + H+ + NADH + O2 => 3-4-Dihydroxyphenylacetate + H2O + NAD+ | cytosol | 1.14.13.3, 1.14.14.9 | k141_233_128 | -
OPET decarboxylase | 5-Carboxy-2-oxohept-3-enedioate + H+ => 2-Hydroxyhepta-2-4-dienedioate + CO2 | cytosol | - | k141_21_11 | -
Phenylacetic acid transport via outer membrane porin | Phenylacetic acid [extracellular space] <=> Phenylacetic acid [periplasm] | several | - | k141_130_25 or k141_22_21 or k141_253_1 or k141_34_20 | -